Path2Models BMID000000142326: Chlorocyclohexane and chlorobenzene degradation
Organism: Natronococcus occultus SP4
1 reaction and 1 gene.
The model assigns no subsystems; reactions are grouped by the KEGG pathway of their KEGG reaction, so a group may be only a fragment of its pathway. Arrows are two-way because the pipeline did not curate directions.

1. Chloroacetic acid halidohydrolase (MNXR9912_i), EC 3.8.1.10, 3.8.1.2, 3.8.1.3, 3.8.1.9
   H(+) + glycolate + Cl(-) <-> chloroacetate + H2O  (intracellular)
   Genes: NATOC_RS00560